1587.750 (emmamglass/ProbioticsAndWomensHealth): Folate biosynthesis
Organism: Lactobacillus helveticus
6 reactions and 3 genes.
The model file names no subsystems; reactions are grouped by the subsystem or pathway that their identifiers have in BiGG, VMH, KEGG or MetaCyc, so a group may be only a fragment of its pathway.
Identifiers like gha:NCTC10459_00851 are KEGG genes, often of other species, which seem to stand in for this genome's matching genes.

1. Gtp 8,9-Hydrolase (rxn00302_c), EC 3.5.4.16
   H2O + GTP → Formamidopyrimidine nucleoside triphosphate + H+  (cytosol)
   Genes: gha:NCTC10459_00851

2. Formamidopyrimidine Nucleoside Triphosphate Amidohydrolase (rxn03419_c), EC 3.5.4.16
   H2O + Formamidopyrimidine nucleoside triphosphate ⇌ 2,5-Diaminopyrimidine nucleoside triphosphate + Formate + H+  (cytosol)
   Genes: gha:NCTC10459_00851

3. 2,5-Diaminopyrimidine Nucleoside Triphosphate Mutase (rxn03421_c), EC 3.5.4.16
   2,5-Diaminopyrimidine nucleoside triphosphate ⇌ 2,5-Diamino-6-(5'-triphosphoryl-3',4'-trihydroxy-2'-oxopentyl)- amino-4-oxopyrimidine  (cytosol)
   Genes: gha:NCTC10459_00851

4. 2-Amino-4-Hydroxy-6-(Erythro-1,2,3-Trihydroxypropyl) Dihydropteridine Triphosphate Hydrolase (rxn03174_c), EC 3.5.4.16
   2,5-Diamino-6-(5'-triphosphoryl-3',4'-trihydroxy-2'-oxopentyl)- amino-4-oxopyrimidine → 7,8-Dihydroneopterin 3'-triphosphate + H2O  (cytosol)
   Genes: gha:NCTC10459_00851

5. 2-Amino-4-Hydroxy-6-(Erythro-1,2,3-Trihydroxypropyl) Dihydropteridine Triphosphate Phosphohydrolase (Alkaline Optimum) (rxn03167_c), EC 3.1.3.1
   3 H2O + 7,8-Dihydroneopterin 3'-triphosphate → Dihydroneopterin + 3 Phosphate + 2 H+  (cytosol)
   Genes: llm:llmg_1854

6. 7,8-dihydrofolate synthetase (rxn19488_c), EC 6.3.2.12, 6.3.2.17
   Dihydropteroate + ATP + L-Glutamate → ADP + Phosphate + H+ + Dihydrofolate  (cytosol)
   Genes: lhr:R0052_07730